Pantothenate and CoA biosynthesis in Eubacterium ventriosum
Subsystem of 39496.0 (lanl/friendlyNets), a genome-scale metabolic model of Eubacterium ventriosum. It holds 12 reactions and 7 genes.
The model file names no subsystems; reactions are grouped by the subsystem or pathway that their identifiers have in BiGG, VMH, KEGG or MetaCyc, so a group may be only a fragment of its pathway.

1. ATP:pantothenate 4'-phosphotransferase, EC 2.7.1.33
   ATP + PAN → ADP + H+ + 4-phosphopantothenate  (cytosol)
   Genes: NQ558_RS04440 [WP_005363153.1]

2. (R)-4'-Phosphopantothenate:L-cysteine ligase, EC 6.3.2.5
   CTP + L-Cysteine + 4-phosphopantothenate → (R)-4'-Phosphopantothenoyl-L-cysteine + PPi + CMP + 2 H+  (cytosol)
   Genes: coaBC [WP_005359927.1]

3. N-[(R)-4'-Phosphopantothenoyl]-L-cysteine carboxy-lyase, EC 4.1.1.36
   H+ + (R)-4'-Phosphopantothenoyl-L-cysteine → CO2 + Phosphopantetheine  (cytosol)
   Genes: coaBC [WP_005359927.1]

4. ATP:pantetheine-4'-phosphate adenylyltransferase, EC 2.7.7.3
   Phosphopantetheine + ATP → PPi + Dephospho-CoA  (cytosol)
   Genes: coaD [WP_005362768.1]

5. ATP:dephospho-CoA 3'-phosphotransferase, EC 2.7.1.24
   Dephospho-CoA + ATP → ADP + CoA + H+  (cytosol)
   Genes: coaE [WP_005358514.1]

6. (R)-4'-Phosphopantothenate:L-cysteine ligase, EC 6.3.2.5, 6.3.2.51
   ATP + L-Cysteine + 4-phosphopantothenate → PPi + AMP + 2 H+ + (R)-4'-Phosphopantothenoyl-L-cysteine  (cytosol)
   Genes: coaBC [WP_005359927.1]

7. ATP:pantothenate 4'-phosphotransferase, EC 2.7.1.33
   N-Pantothenoylcysteine + ATP → ADP + H+ + (R)-4'-Phosphopantothenoyl-L-cysteine  (cytosol)
   Genes: NQ558_RS04440 [WP_005363153.1]

8. ATP:pantothenate 4'-phosphotransferase, EC 2.7.1.33, 2.7.1.34
   Pantetheine + ATP → ADP + H+ + Phosphopantetheine  (cytosol)
   Genes: NQ558_RS04440 [WP_005363153.1]

9. 2,3-Dihydroxy-3-methylbutanoate:NADP+ oxidoreductase (isomerizing), EC 1.1.1.86
   ALCTT + NADPH + H+ ⇌ NADP + 2,3-Dihydroxy-isovalerate  (cytosol)
   Genes: ilvC [WP_040446384.1]

10. 2,3-Dihydroxy-3-methylbutanoate hydro-lyase, EC 4.2.1.9
   2,3-Dihydroxy-isovalerate → 3-Methyl-2-oxobutanoate + H2O  (cytosol)
   Genes: ilvD [WP_005359444.1]

11. 5,10-Methylenetetrahydrofolate:3-methyl-2-oxobutanoate hydroxymethyltransferase, EC 2.1.2.11
   H2O + 3-Methyl-2-oxobutanoate + 5-10-Methylenetetrahydrofolate ⇌ 2-Dehydropantoate + Tetrahydrofolate  (cytosol)
   Genes: panB [WP_005359921.1]

12. CoA:apo-[acyl-carrier-protein] pantetheinephosphotransferase, EC 2.7.8.-, 2.7.8.7
   CoA + apo-ACP → Adenosine 3-5-bisphosphate + ACP  (cytosol)